A KEGG organism pathway
Organism: Desulfitobacterium hafniense Y51 (Prokaryotes > Bacteria > Clostridia > Desulfitobacterium)
The steps and any description are KEGG's general ones. This genome's genes are matched to them by orthology.

Reactions:
D-Fructose 6-phosphate => D-Fructose 1,6-bisphosphate. ATP + D-Fructose 6-phosphate <=> ADP + D-Fructose 1,6-bisphosphate (R00756, EC 2.7.1.11). Catalysed by 6-phosphofructokinase 1: DSY1839; ATP-dependent phosphofructokinase / diphosphate-dependent phosphofructokinase: DSY1413, DSY1501.
D-Fructose 1,6-bisphosphate => D-Fructose 6-phosphate. D-Fructose 1,6-bisphosphate + H2O <=> D-Fructose 6-phosphate + Orthophosphate (R00762, EC 3.1.3.11). Catalysed by fructose-1,6-bisphosphatase II: DSY4937.
D-Fructose 6-phosphate <=> D-Fructose 1,6-bisphosphate. Diphosphate + D-Fructose 6-phosphate <=> Orthophosphate + D-Fructose 1,6-bisphosphate (R00764, EC 2.7.1.90). Catalysed by ATP-dependent phosphofructokinase / diphosphate-dependent phosphofructokinase: DSY1413, DSY1501.
D-Fructose 1,6-bisphosphate <=> D-Glyceraldehyde 3-phosphate. D-Fructose 1,6-bisphosphate <=> Glycerone phosphate + D-Glyceraldehyde 3-phosphate (R01068, EC 4.1.2.13). Catalysed by fructose-bisphosphate aldolase, class II: DSY4939.
D-Glyceraldehyde 3-phosphate <=> Glycerone phosphate (R01015, EC 5.3.1.1). Catalysed by triosephosphate isomerase (TIM): DSY1505, DSY4840.
D-Fructose 1-phosphate <=> Glycerone phosphate + D-Glyceraldehyde (R02568, EC 4.1.2.13). Catalysed by fructose-bisphosphate aldolase, class II: DSY4939.
L-Fuculose 1-phosphate => (S)-Lactaldehyde + Glycerone phosphate. L-Fuculose 1-phosphate <=> Glycerone phosphate + (S)-Lactaldehyde (R02262, EC 4.1.2.17). Catalysed by L-fuculose-phosphate aldolase: DSY2602.
D-Allose 6-phosphate <=> D-Allulose 6-phosphate (R09030, EC 5.3.1.6). Catalysed by ribose 5-phosphate isomerase B: DSY4929.

The pathway described above: Fructose and mannose metabolism - Desulfitobacterium hafniense Y51
KEGG pathway dsy00051
Class: Metabolism > Carbohydrate metabolism
